One subsystem of 2702.194 (emmamglass/bacterialvaginosis_interactions), a genome-scale metabolic model of Gardnerella vaginalis: 3 reactions and 4 genes.
The model file names no subsystems; reactions are grouped by the subsystem or pathway that their identifiers have in BiGG, VMH, KEGG or MetaCyc, so a group may be only a fragment of its pathway.
Gene identifiers with a prefix, such as gvg:HMPREF0421_20490, appear to be sequence matches in KEGG and can belong to other species.

1. Glutamate Racemase, EC 5.1.1.3
   L-Glutamate <=> D-Glutamate  (cytosol)
   Genes: gvg:HMPREF0421_20490

2. UDP-N-acetylmuramoyl-L-alanine:D-glutamate ligase(ADP-forming), EC 6.3.2.9
   UDP-N-acetylmuramoyl-L-alanine + D-Glutamate + ATP => UDP-N-acetylmuramoyl-L-alanyl-D-glutamate + ADP + Phosphate + H+  (cytosol)
   Genes: gvg:HMPREF0421_20472 or teh:GKE56_06805

3. UDP-N-acetylmuramate:L-alanine ligase (ADP-forming), EC 6.3.2.8
   ATP + L-Alanine + UDP-MurNAc => ADP + Phosphate + H+ + UDP-N-acetylmuramoyl-L-alanine  (cytosol)
   Genes: gvg:HMPREF0421_20475

Subsystem: D-Glutamine and D-glutamate metabolism